Amino acids and related molecules in an organism or community that the file does not name
Subsystem of GCF_042849295.1 (pascalaldo/bigg_models_data), a genome-scale metabolic model of an organism or community that the file does not name. It holds 17 reactions and 10 genes.
The model file names no subsystems; reactions are grouped by the subsystem or pathway that their identifiers have in BiGG, VMH, KEGG or MetaCyc, so a group may be only a fragment of its pathway.

reaction | equation | compartment | EC | gene rule | PMID
APATi: Tetrahydrodipicolinate acetyltransferase | Acetyl-CoA + H2O + 2,3,4,5-Tetrahydrodipicolinate <-> N Acetyl L 2 amino 6 oxopimelate + Coenzyme A | cytosol | 2.3.1.-, 2.3.1.89 | CLOINNGCF_042849295_14770 | -
APTA1i: Acetyl L L diaminopimelate aminotransferase | N Acetyl L 2 amino 6 oxopimelate + L-Glutamate -> N6 Acetyl LL 2 6 diaminopimelate + 2-Oxoglutarate | cytosol | - | - | -
ADPDA: N6 acetyl LL 2 6 diaminoheptanedioate amidohydrolase | N6 Acetyl LL 2 6 diaminopimelate + H2O <-> LL-2,6-Diaminoheptanedioate + Acetate | cytosol | - | - | -
HSTPTr: Histidinol phosphate transaminase | L-Glutamate + 3-(Imidazol-4-yl)-2-oxopropyl phosphate <-> 2-Oxoglutarate + L-Histidinol phosphate | cytosol | 2.6.1.9 | CLOINNGCF_042849295_19000 | -
DAAOP: D alanyl aminopeptidase | D-Alanyl-D-alanine + H2O -> 2 D-Alanine | extracellular space | 3.4.13.22 | CLOINNGCF_042849295_14470 | -
DHAD3: Dihydroxy acid dehydratase  2 3 dihydroxy 3 methylpentanoate | (R)-2,3-Dihydroxy-3-methylpentanoate -> R 2 Oxo 3 methylpentanoate + H2O | cytosol | - | - | -
ILEDHr: Isoleucine dehydrogenase | H2O + L-Isoleucine + Nicotinamide adenine dinucleotide <-> R 2 Oxo 3 methylpentanoate + H+ + Nicotinamide adenine dinucleotide - reduced + Ammonium | cytosol | 1.4.1.20, 1.4.1.9 | - | -
IG3PS_1: Imidazole glycerol 3 phosphate synthase | L-Glutamine + 5-[(5-phospho-1-deoxyribulos-1-ylamino)methylideneamino]-1-(5-phosphoribosyl)imidazole-4-carboxamide -> 5-Amino-1-(5-Phospho-D-ribosyl)imidazole-4-carboxamide + D-erythro-1-(Imidazol-4-yl)glycerol 3-phosphate + L-Glutamate + H+ | cytosol | 2.4.2.-, 4.1.3.- | CLOINNGCF_042849295_19010 | -
IGPDH_1: Imidazoleglycerol phosphate dehydratase | D-erythro-1-(Imidazol-4-yl)glycerol 3-phosphate -> H2O + 3-(Imidazol-4-yl)-2-oxopropyl phosphate | cytosol | 4.2.1.19 | CLOINNGCF_042849295_18995 | -
ORNTAC_1: Ornithine transacetylase | N2-Acetyl-L-ornithine + L-Glutamate <-> N-Acetyl-L-glutamate + L Ornithine | cytosol | 2.3.1.35 | - | -
OCBT_1: Ornithine carbamoyltransferase | Carbamoyl phosphate + L Ornithine <-> L-Citrulline + H+ + Phosphate | cytosol | 2.1.3.3 | CLOINNGCF_042849295_02195 | -
IZPN_1: Imidazolonepropionase | 4-Imidazolone-5-propanoate + H2O -> N-Formimidoyl-L-glutamate | cytosol | 3.5.2.7 | CLOINNGCF_042849295_10880 | -
LAAL1: L amino acid ligase  L glycine L glycine | ATP + 2 Glycine -> ADP + Glycylglycine + H+ + Phosphate | cytosol | - | CLOINNGCF_042849295_02160 | -
METSR_R1: L methionine R oxide reductase  trdrd | L methionine R oxide + Reduced thioredoxin -> H2O + L-Methionine + Oxidized thioredoxin | cytosol | - | - | -
METSR_S2: L methionine S oxide reductase  H2O2 | Hydrogen peroxide + L-Methionine -> H2O + L Methionine S oxide | cytosol | - | CLOINNGCF_042849295_15210 | -
METSR_S1: L methionine S oxide reductase  trdrd | L Methionine S oxide + Reduced thioredoxin -> H2O + L-Methionine + Oxidized thioredoxin | cytosol | 1.8.4.13, 1.8.4.14 | CLOINNGCF_042849295_15210 or CLOINNGCF_042849295_22430 | -
SALADC2: Sulfinoalanine decarboxylase | L-Cysteate + H+ -> CO2 + Taurine | cytosol | 4.1.1.15, 4.1.1.29 | - | -